One subsystem of KBase model GCF_000512895.1, a genome-scale metabolic model of Dehalobacter restrictus DSM 9455: 19 reactions and 16 genes.
The model file names no subsystems; reactions are grouped by the subsystem or pathway that their identifiers have in BiGG, VMH, KEGG or MetaCyc, so a group may be only a fragment of its pathway.

1. ATP:shikimate 3-phosphotransferase, EC 2.7.1.71
   ATP + Shikimate <=> ADP + H+ + 3-phosphoshikimate  (cytosol)
   Genes: DEHRE_RS06165

2. Phosphoenolpyruvate:3-phosphoshikimate 5-O-(1-carboxyvinyl)-transferase, EC 2.5.1.19
   Phosphoenolpyruvate + 3-phosphoshikimate <=> Phosphate + 5-O--1-Carboxyvinyl-3-phosphoshikimate  (cytosol)
   Genes: DEHRE_RS04690

3. 5-O-(1-Carboxyvinyl)-3-phosphoshikimate phosphate-lyase (chorismate-forming), EC 4.2.3.5
   5-O--1-Carboxyvinyl-3-phosphoshikimate => Phosphate + Chorismate  (cytosol)
   Genes: DEHRE_RS04695

4. Chorismate pyruvate-lyase (amino-accepting), EC 4.1.3.27
   L-Glutamine + Chorismate => Pyruvate + L-Glutamate + H+ + Anthranilate  (cytosol)
   Genes: DEHRE_RS06670

5. N-(5-Phospho-D-ribosyl)anthranilate:pyrophosphate phosphoribosyl-transferase, EC 2.4.2.18
   Anthranilate + PRPP => PPi + H+ + N-5-phosphoribosyl-anthranilate  (cytosol)
   Genes: DEHRE_RS06690

6. N-(5-Phospho-beta-D-ribosyl)anthranilate ketol-isomerase, EC 5.3.1.24
   N-5-phosphoribosyl-anthranilate <=> 1-(2-carboxyphenylamino)-1-deoxyribulose 5-phosphate  (cytosol)
   Genes: DEHRE_RS06700

7. 1-(2-Carboxyphenylamino)-1-deoxy-D-ribulose-5-phosphate carboxy-lyase(cyclizing), EC 4.1.1.48
   H+ + 1-(2-carboxyphenylamino)-1-deoxyribulose 5-phosphate => H2O + CO2 + Indoleglycerol phosphate  (cytosol)
   Genes: DEHRE_RS06695

8. (1S,2R)-1-C-(indol-3-yl)glycerol 3-phosphate D-glyceraldehyde-3-phosphate-lyase, EC 4.1.2.8, 4.2.1.20
   Indoleglycerol phosphate <=> Glyceraldehyde3-phosphate + indol  (cytosol)
   Genes: DEHRE_RS06680 and DEHRE_RS06685

9. L-serine hydro-lyase (adding indole; L-tryptophan-forming), EC 4.2.1.122, 4.2.1.20
   L-Serine + indol => H2O + L-Tryptophan  (cytosol)
   Genes: DEHRE_RS06680 and DEHRE_RS06685

10. chorismate pyruvate-lyase (amino-accepting; anthranilate-forming), EC 4.1.3.27
   NH3 + Chorismate => H2O + Pyruvate + H+ + Anthranilate  (cytosol)
   Genes: DEHRE_RS06670

11. Chorismate pyruvatemutase, EC 5.4.99.5
   Chorismate => Prephenate  (cytosol)

12. Prephenate:NAD+ oxidoreductase(decarboxylating), EC 1.3.1.12
   NAD + Prephenate => NADH + CO2 + p-hydroxyphenylpyruvate  (cytosol)
   Genes: DEHRE_RS04685

13. Prephenate:NADP+ oxidoreductase(decarboxylating), EC 1.3.1.13
   NADP + Prephenate => NADPH + CO2 + p-hydroxyphenylpyruvate  (cytosol)
   Genes: DEHRE_RS04685

14. prephenate hydro-lyase (decarboxylating; phenylpyruvate-forming), EC 4.2.1.51, 4.2.1.91
   H+ + Prephenate => H2O + CO2 + Phenylpyruvate  (cytosol)
   Genes: DEHRE_RS04700

15. L-arogenate:2-oxoglutarate aminotransferase, EC 2.6.1.57, 2.6.1.78
   Oxaloacetate + Pretyrosine <=> L-Aspartate + Prephenate  (cytosol)
   Genes: DEHRE_RS12925

16. Shikimate:NADP+ 3-oxidoreductase, EC 1.1.1.25, 1.1.1.282
   NADP + Shikimate <=> NADPH + H+ + 3-Dehydroshikimate  (cytosol)
   Genes: DEHRE_RS06155

17. Phosphoenolpyruvate:D-erythrose-4-phosphate C-(1-carboxyvinyl)transferase (phosphate hydrolysing, 2-carboxy-2-oxoethyl-forming), EC 2.5.1.54, 4.1.2.15
   H2O + Phosphoenolpyruvate + D-Erythrose4-phosphate => Phosphate + DAHP  (cytosol)
   Genes: DEHRE_RS04680

18. 2-Dehydro-3-deoxy-D-arabino-heptonate 7-phosphate phosphate-lyase (cyclyzing), EC 4.2.3.4
   DAHP => Phosphate + 5-Dehydroquinate  (cytosol)
   Genes: DEHRE_RS06170

19. 3-Dehydroquinate hydro-lyase, EC 4.2.1.10
   5-Dehydroquinate => H2O + 3-Dehydroshikimate  (cytosol)
   Genes: DEHRE_RS06240

Genes: DEHRE_RS06680, DEHRE_RS06685, DEHRE_RS06165, DEHRE_RS04685, DEHRE_RS06170, DEHRE_RS06670, DEHRE_RS06155, DEHRE_RS04700, DEHRE_RS04695, DEHRE_RS12925, DEHRE_RS06700, DEHRE_RS06690, DEHRE_RS04690, DEHRE_RS06240, DEHRE_RS04680, DEHRE_RS06695

Subsystem: Phenylalanine, tyrosine and tryptophan biosynthesis